One subsystem of EMBL GEMs Nocardia soli Y48, a genome-scale metabolic model of Nocardia soli Y48: 4 reactions and 2 genes.
The model file names no subsystems; reactions are grouped by the subsystem or pathway that their identifiers have in BiGG, VMH, KEGG or MetaCyc, so a group may be only a fragment of its pathway.

1. Cyanate transport via proton symport
   Cyanate [extracellular space] + H+ [extracellular space] => Cyanate [cytosol] + H+ [cytosol]

2. 4-aminobutyrate/glutamate antiport
   4-Aminobutanoate [cytosol] + L-Glutamate [extracellular space] <=> L-Glutamate [cytosol] + 4-Aminobutanoate [extracellular space]
   Genes: WP_071931129.1

3. 3-hydroxycinnamic acid transport via proton symport, reversible
   3-hydroxycinnamic acid [extracellular space] + H+ [extracellular space] <=> 3-hydroxycinnamic acid [cytosol] + H+ [cytosol]
   Genes: WP_071931978.1

4. 3-(3-hydroxyphenyl)propionate transport via proton symport, reversible
   3-(3-hydroxy-phenyl)propionate [extracellular space] + H+ [extracellular space] <=> 3-(3-hydroxy-phenyl)propionate [cytosol] + H+ [cytosol]
   Genes: WP_071931978.1

Subsystem: Putative Transporters